Path2Models BMID000000140607: Synthesis and degradation of ketone bodies
Organism: Methanococcus vannielii (strain SB / ATCC 35089 / DSM 1224)
2 reactions and 2 genes.
The model assigns no subsystems; reactions are grouped by the KEGG pathway of their KEGG reaction, so a group may be only a fragment of its pathway. Arrows are two-way because the pipeline did not curate directions.

1. acetyl-CoA:acetoacetyl-CoA C-acetyltransferase (thioester-hydrolysing, carboxymethyl-forming), EC 2.3.3.10, 4.1.3.5
   H(+) + CoA + (3S)-3-hydroxy-3-methylglutaryl-CoA(5-) <-> acetoacetyl-CoA(4-) + H2O + acetyl-CoA(4-)  (intracellular)
   Genes: MEVAN_RS02680 [Mevan_0526]

2. Acetyl-CoA:acetyl-CoA C-acetyltransferase, EC 2.3.1.16, 2.3.1.9
   CoA + acetoacetyl-CoA(4-) <-> 2 acetyl-CoA(4-)  (intracellular)
   Genes: MEVAN_RS02685 [Mevan_0527]